Steroid hormone biosynthesis in an organism or community that the file does not name
Subsystem of S69_minglc_871_04-11-2021 (andreas-wagner-uzh/community-assembly-2022), a genome-scale metabolic model of an organism or community that the file does not name. It holds 5 reactions.
The model file names no subsystems; reactions are grouped by the subsystem or pathway that their identifiers have in BiGG, VMH, KEGG or MetaCyc, so a group may be only a fragment of its pathway.

1. Estradiol-17beta:NADP+ 17-oxidoreductase (R02353)
   NADP + Estradiol <=> NADPH + H+ + Estrone  (cytosol)

2. 3'-Phosphoadenylylsulfate:estrone 3-sulfotransferase (R02350)
   3-phosphoadenylylsulfate + Estrone => Adenosine 3-5-bisphosphate + Estrone 3-sulfate  (cytosol)

3. Estradiol-17beta:NAD+ 17-oxidoreductase (R02352)
   NAD + Estradiol <=> NADH + H+ + Estrone  (cytosol)

4. 17alpha-Hydroxypregnenolone acetaldehyde-lyase (R08516)
   17alpha-Hydroxypregnenolone <=> Acetaldehyde + DHA  (cytosol)

5. Pregnenolone:NAD+ 3-oxidoreductase (R02216)
   NAD + Pregnenolone <=> NADH + H+ + Progesterone  (cytosol)